# Thiamine metabolism - Chlamydia trachomatis F/SW4
KEGG pathway cfs00730
Organism: Chlamydia trachomatis F/SW4 (Prokaryotes > Bacteria > Chlamydiota > Chlamydia)
Projected from a reference pathway through KEGG orthologs, so not all of it need apply to this organism.
Class: Metabolism > Metabolism of cofactors and vitamins

Reactions:
* Thiamin diphosphate => Thiamin triphosphate. Thiamin diphosphate + ADP <=> Thiamin triphosphate + AMP (R11319, EC 2.7.4.3). Catalysed by adenylate kinase: adk (FSW4_1291).
* D-Glyceraldehyde 3-phosphate + Pyruvate => 1-Deoxy-D-xylulose 5-phosphate. Pyruvate + D-Glyceraldehyde 3-phosphate <=> 1-Deoxy-D-xylulose 5-phosphate + CO2 (R05636, EC 2.2.1.7). Catalysed by 1-deoxy-D-xylulose-5-phosphate synthase: dxs (FSW4_3351).
* [Enzyme]-cysteine + L-Cysteine => [Enzyme]-S-sulfanylcysteine. [Enzyme]-cysteine + L-Cysteine <=> [Enzyme]-S-sulfanylcysteine + L-Alanine (R07460, EC 2.8.1.7). Catalysed by cysteine desulfurase: FSW4_2601, FSW4_7331.
